SRR9274879.asm1 (Gibbons-Lab/2021_microbiome_course_data): Purine metabolism
Organism: an organism or community that the file does not name
10 reactions and 7 genes.
The model file names no subsystems; reactions are grouped by the subsystem or pathway that their identifiers have in BiGG, VMH, KEGG or MetaCyc, so a group may be only a fragment of its pathway.

- DGDP + H+ + Phosphoenolpyruvate -> DGTP + Pyruvate in the cytosol. DGTP:pyruvate 2-O-phosphotransferase, cytosol (EC 2.7.1.40), encoded by k141_53_138. Rhea 30791, 30792; KEGG R01858; MetaNetX MNXR95613.
- ATP + Reduced FMN -> DATP + FMN C17H19N4O9P + H2O in the cytosol. ANTDR, encoded by k141_75_21.
- ADP + ATP + 4 H+ -> P1,P3-Bis(5-adenosyl) triphosphate + Diphosphate in the cytosol. AP3S, encoded by k141_32_120.
- H2O + P1,P3-Bis(5-adenosyl) triphosphate -> ADP + AMP + 5 H+ in the cytosol. TPHAP, no gene assigned.
- ATP + Deoxyguanosine -> ADP + DGMP + H+ in the cytosol. Deoxyguanosine kinase (EC 2.7.1.113, 2.7.1.145, 2.7.1.74), encoded by k141_26_18. Rhea 19201, 19202; KEGG R01967; MetaNetX MNXR97323.
- ATP + GTP + 6 H+ -> AMP + PppGpp in the cytosol. GDPDPKE, encoded by k141_83_181 or k141_83_209.
- H2O + PppGpp -> 8 H+ + Phosphate + Guanosine 3',5'-bis(diphosphate) in the cytosol. GDTPR, encoded by k141_83_181 or k141_86_7.
- H2O + PppGpp -> GTP + 7 H+ + Diphosphate in the cytosol. PPGPPDPE, encoded by k141_83_209.
- Reduced FMN + GTP -> DGTP + FMN C17H19N4O9P + H2O in the cytosol. RNTR2_2, encoded by k141_75_21.
- DADP + H+ + Phosphoenolpyruvate -> DATP + Pyruvate in the cytosol. DATP:pyruvate O2-phosphotransferase Purine metabolism EC:2.7.1.40, encoded by k141_53_138. Rhea 30727, 30728; KEGG R01138; MetaNetX MNXR97145.